One subsystem of AGORA 1.03 Bacillus mojavensis RO-H-1 = KCTC3706, a genome-scale metabolic model of Bacillus mojavensis RO-H-1 = KCTC3706: 29 reactions and 28 genes.

1. 4-amino-4-deoxychorismate synthase, EC 2.6.1.85
   chorismate + L-glutamine => 4-amino-4-deoxychorismate + L-glutamate(1-)  (cytosol)
   Genes: 1051501.3.peg.1330 or 1051501.3.peg.1331

2. 4-aminobenzoate synthase, EC 4.1.3.38
   4-amino-4-deoxychorismate => 4-Aminobenzoate + H+ + pyruvate  (cytosol)
   Genes: 1051501.3.peg.1330 or 1051501.3.peg.1331

3. dihydropteroate synthase
   2-Amino-4-hydroxy-6-hydroxymethyl-7,8-dihydropteridine + 4-Aminobenzoate => Dihydropteroate + H2O  (cytosol)
   Genes: g.206745.CDS.835

4. dihydrofolate synthase, EC 6.3.2.12, 6.3.2.17
   ATP + Dihydropteroate + L-glutamate(1-) => ADP + 7,8-Dihydrofolate + H+ + phosphate  (cytosol)
   Genes: 1051501.3.peg.4140

5. dihydrofolate reductase
   7,8-Dihydrofolate + NADP+ <=> Folate + NADPH  (cytosol)
   Genes: g.206745.CDS.2112 or g.206745.CDS.2114 or g.206745.CDS.1839

6. Dihydrofolate Reductase, EC 1.5.1.3
   7,8-Dihydrofolate + H+ + NADPH <=> NADP+ + 5,6,7,8-Tetrahydrofolate  (cytosol)
   Genes: 1051501.3.peg.1233 or 1051501.3.peg.3530 or 1051501.3.peg.831

7. Folylpolyglutamate Synthetase
   ATP + 4 L-glutamate(1-) + 5,6,7,8-Tetrahydrofolate => pentaglutamyl folate (THF) + ADP + 3 H2O + H+ + phosphate  (cytosol)
   Genes: 1051501.3.peg.4140

8. TetrahydrofolateL-glutamate gamma-ligase (ADP-forming), EC 6.3.2.17
   ATP + L-glutamate(1-) + 5,6,7,8-Tetrahydrofolate => ADP + H+ + phosphate + Tetrahydrofolyl-[Glu](2)  (cytosol)
   Genes: g.206745.CDS.3008 and g.206745.CDS.3008

9. Glutamate formiminotransferase (EC 2.1.2.5) @ Glutamate formyltransferase
   5-Formiminotetrahydrofolate + L-glutamate(1-) <=> N-Formimidoyl-L-glutamate + H+ + 5,6,7,8-Tetrahydrofolate  (cytosol)
   Genes: g.206745.CDS.1537

10. Glycine Cleavage System, EC 1.4.4.2, 1.8.1.4, 2.1.2.10
   Glycine + NAD+ + 5,6,7,8-Tetrahydrofolate => CO2 + 5,10-Methylenetetrahydrofolate + NADH + Ammonium  (cytosol)
   Genes: g.206745.CDS.962

11. methylenetetrahydrofolate reductase NADPH2
   5-Methyltetrahydrofolate + NADP+ <=> 2 H+ + 5,10-Methylenetetrahydrofolate + NADPH  (cytosol)
   Genes: g.206745.CDS.1415

12. Methylenetetrahydrofolate Dehydrogenase (NADP), EC 1.5.1.5
   5,10-Methylenetetrahydrofolate + NADP+ <=> 5,10-Methenyltetrahydrofolate + NADPH  (cytosol)
   Genes: g.206745.CDS.3440 and g.206745.CDS.3440

13. aminomethyltransferase
   5-formyltetrahydrofolate(2-) + H+ <=> H2O + 5,10-Methenyltetrahydrofolate  (cytosol)
   Genes: g.206745.CDS.962

14. Methenyltetrahydrofolate Cyclohydrolase, EC 1.5.1.15, 3.5.4.9
   H2O + 5,10-Methenyltetrahydrofolate <=> 10-Formyltetrahydrofolate + H+  (cytosol)
   Genes: g.206745.CDS.3440 and g.206745.CDS.3440

15. Folylpolyglutamate Synthetase (10Fthf)
   10-Formyltetrahydrofolate + ATP + 4 L-glutamate(1-) => 10-formyltetrahydrofolate-[Glu](5) + ADP + 3 H2O + H+ + phosphate  (cytosol)
   Genes: g.206745.CDS.3008 and g.206745.CDS.3008

16. formyltetrahydrofolate deformylase, EC 3.5.1.10
   10-Formyltetrahydrofolate + H2O => Formate + H+ + 5,6,7,8-Tetrahydrofolate  (cytosol)
   Genes: g.206745.CDS.1429

17. 5-Methyltetrahydrofolate:NAD+ Oxidoreductase / Ec:1.5.1.20
   5-Methyltetrahydrofolate + NAD+ <=> 2 H+ + 5,10-Methylenetetrahydrofolate + NADH  (cytosol)
   Genes: g.206745.CDS.1415

18. dihydropteroate synthase, EC 2.5.1.15
   4-Aminobenzoate + 6-hydroxymethyl-dihydropterin pyrophosphate => Dihydropteroate + Diphosphate  (cytosol)
   Genes: 1051501.3.peg.1333

19. dihydropteroate synthase, EC 2.5.1.15
   2-Amino-4-hydroxy-6-hydroxymethyl-7,8-dihydropteridine diphosphate + 4-Aminobenzoate => Dihydropteroate + Diphosphate  (cytosol)
   Genes: g.206745.CDS.835

20. alkaline phosphatase (Dihydroneopterin), EC 3.1.3.1
   7,8-dihydroneopterin 3-triphosphate(4-) + 3 H2O => Dihydroneopterin + 2 H+ + 3 phosphate  (cytosol)
   Genes: g.206745.CDS.4047 or g.206745.CDS.673

21. dihydroneopterin aldolase
   Dihydroneopterin => 2-Amino-4-hydroxy-6-hydroxymethyl-7,8-dihydropteridine + glycolaldehyde  (cytosol)
   Genes: g.206745.CDS.255

22. 2-amino-4-hydroxy-6-hydroxymethyldihydropteridine diphosphokinase
   2-Amino-4-hydroxy-6-hydroxymethyl-7,8-dihydropteridine + ATP => 2-Amino-4-hydroxy-6-hydroxymethyl-7,8-dihydropteridine diphosphate + AMP + H+  (cytosol)
   Genes: g.206745.CDS.141

23. dihydroneopterin aldolase
   Dihydroneopterin => 6-hydroxymethyl dihydropterin + glycolaldehyde  (cytosol)
   Genes: 1051501.3.peg.1334

24. 6-hydroxymethyl-dihydropterin pyrophosphokinase, EC 2.7.6.3
   6-hydroxymethyl dihydropterin + ATP => 6-hydroxymethyl-dihydropterin pyrophosphate + AMP + H+  (cytosol)
   Genes: 1051501.3.peg.1335

25. 5-Formethyltetrahydrofolate Cyclo-Ligase, EC 6.3.3.2
   5-formyltetrahydrofolate(2-) + ATP => ADP + 5,10-Methenyltetrahydrofolate + phosphate  (cytosol)
   Genes: g.206745.CDS.3661

26. GTP 7, 8-8, 9-Dihydrolase, EC 3.5.4.16
   GTP + H2O => Formamidopyrimidine nucleoside triphosphate  (cytosol)
   Genes: g.206745.CDS.2123 or g.206745.CDS.4081 or (g.206745.CDS.10 or g.206745.CDS.1391)

27. Formamidopyrimidine Nucleoside Triphosphate 7, 8-8, 9-Dihydrolase, EC 3.5.4.16
   Formamidopyrimidine nucleoside triphosphate + H2O => 2,5-Diaminopyrimidine nucleoside triphosphate + Formate + H+  (cytosol)
   Genes: g.206745.CDS.2123 or g.206745.CDS.4081 or (g.206745.CDS.1391 or g.206745.CDS.10)

28. GTP 7, 8-8, 9-Dihydrolase, EC 3.5.4.16
   2,5-Diaminopyrimidine nucleoside triphosphate => 2,5-Diamino-6-(5-triphosphoryl-3,4-trihydroxy-2-oxopentyl)- amino-4-oxopyrimidine  (cytosol)
   Genes: g.206745.CDS.2123 or g.206745.CDS.4081 or (g.206745.CDS.1391 or g.206745.CDS.10)

29. 2-Amino-4-Hydroxy-6- (Erythro-1, 2, 3-Trihydroxypropyl) Dihydropteridine Triphosphate 7, 8-8, 9-Dihydrolase, EC 3.5.4.16
   7,8-dihydroneopterin 3-triphosphate(4-) + H2O => 2,5-Diamino-6-(5-triphosphoryl-3,4-trihydroxy-2-oxopentyl)- amino-4-oxopyrimidine  (cytosol)
   Genes: g.206745.CDS.2123 or g.206745.CDS.4081 or (g.206745.CDS.10 or g.206745.CDS.1391)

Genes: 1051501.3.peg.1330, 1051501.3.peg.1331, g.206745.CDS.4047, g.206745.CDS.673, g.206745.CDS.2112, g.206745.CDS.2114, g.206745.CDS.1839, 1051501.3.peg.1233, 1051501.3.peg.3530, 1051501.3.peg.831, 1051501.3.peg.4140, g.206745.CDS.255, 1051501.3.peg.1334, g.206745.CDS.835, 1051501.3.peg.1333, g.206745.CDS.962, g.206745.CDS.3008, g.206745.CDS.3661, g.206745.CDS.1429, g.206745.CDS.1537, g.206745.CDS.141, 1051501.3.peg.1335, g.206745.CDS.1415, g.206745.CDS.3440, g.206745.CDS.2123, g.206745.CDS.4081, g.206745.CDS.10, g.206745.CDS.1391

Subsystem: Folate metabolism